Pathway: Nitrogen metabolism - Psychrobacillus sp. INOP01
KEGG pathway psyb00910
Organism: Psychrobacillus sp. INOP01 (Prokaryotes > Bacteria > Bacilli > Psychrobacillus)
The steps and any description are KEGG's general ones. This genome's genes are matched to them by orthology.
Class: Metabolism > Energy metabolism

Dissimilatory nitrate reduction, nitrate => ammonia (module M00530, partly present)
Step 1: Nitrate => Nitrite. Nitrite + Acceptor + H2O <=> Nitrate + Reduced acceptor (R00798, EC 1.7.99.-). Catalysed by nitrate reductase / nitrite oxidoreductase, alpha subunit: KD050_19855; nitrate reductase / nitrite oxidoreductase, beta subunit: narH (KD050_19860); nitrate reductase gamma subunit: narI (KD050_19870). Alternatively: Nitrate + Hydroquinone <=> Nitrite + Quinone + H2O (R09497, EC 1.7.5.1). Catalysed by nitrate reductase / nitrite oxidoreductase, alpha subunit: KD050_19855; nitrate reductase / nitrite oxidoreductase, beta subunit: narH; nitrate reductase gamma subunit: narI.
Step 2: Nitrite => Ammonia. Reaction R00787 or R05712. No gene is listed for this step.

Further reactions
Ammonia => L-Glutamine. ATP + L-Glutamate + Ammonia <=> ADP + Orthophosphate + L-Glutamine (R00253, EC 6.3.1.2). Catalysed by glutamine synthetase: glnA (KD050_19055).
L-Glutamate <=> Ammonia. L-Glutamate + NAD+ + H2O <=> 2-Oxoglutarate + Ammonia + NADH + H+ (R00243, EC 1.4.1.2). Catalysed by glutamate dehydrogenase: KD050_04165.
L-Glutamate <=> Ammonia. L-Glutamate + NADP+ + H2O <=> 2-Oxoglutarate + Ammonia + NADPH + H+ (R00248, EC 1.4.1.13, 1.4.1.4). Catalysed by glutamate dehydrogenase (NADP+): gdhA (KD050_15775); glutamate synthase (NADPH) large chain: gltB (KD050_19790); glutamate synthase (NADPH) small chain: gltD (KD050_19795).
L-Glutamine => L-Glutamate. 2 L-Glutamate + NADP+ <=> L-Glutamine + 2-Oxoglutarate + NADPH + H+ (R00114, EC 1.4.1.13). Catalysed by glutamate synthase (NADPH) large chain: gltB; glutamate synthase (NADPH) small chain: gltD.
CO2 => HCO3-. HCO3- + H+ <=> CO2 + H2O (R10092, EC 4.2.1.1). Catalysed by carbonic anhydrase: KD050_06205; carbonic anhydrase: KD050_03915.
2-Nitropropane => Nitrite. Ethylnitronate + Oxygen + Reduced FMN <=> Acetaldehyde + Nitrite + FMN + H2O (R00025, EC 1.13.12.16). Catalysed by nitronate monooxygenase: KD050_03105.
